Transport in Saccharomyces cerevisiae S288C (part 12 of 35)
Subsystem of ecYeastGEM_batch (CellFactory-ecYeastGEM) (daiki-ida/FastKnock), a genome-scale metabolic model of Saccharomyces cerevisiae S288C. It holds 4745 reactions and 582 genes.
The model file names no subsystems; reactions are grouped by the subsystem or pathway that their identifiers have in BiGG, VMH, KEGG or MetaCyc, so a group may be only a fragment of its pathway.

reaction | equation | compartment | EC | gene rule | PMID
MLCL (2-16:1, 3-16:1, 4-16:1):PC (1-16:1, 2-16:1) acyltransferase, mitochondrial membrane (No1) | monolysocardiolipin (2-16:1, 3-16:1, 4-16:1) [mitochondrial membrane] + phosphatidylcholine (1-16:1, 2-16:1) [mitochondrial membrane] + 8.2305e-06 prot_Q06510 [cytoplasm] => cardiolipin (1-16:1, 2-16:1, 3-16:1, 4-16:1) [mitochondrial membrane] + 1-acylglycerophosphocholine (16:1) [mitochondrial membrane] | several | - | TAZ1 [YPR140W] | -
MLCL (2-16:1, 3-16:1, 4-16:1):PC (1-18:0, 2-16:1) acyltransferase, mitochondrial membrane (reversible) (No1) | cardiolipin (1-16:1, 2-16:1, 3-16:1, 4-16:1) [mitochondrial membrane] + 1-acylglycerophosphocholine (18:0) [mitochondrial membrane] + 8.2305e-06 prot_Q06510 [cytoplasm] => monolysocardiolipin (2-16:1, 3-16:1, 4-16:1) [mitochondrial membrane] + phosphatidylcholine (1-18:0, 2-16:1) [mitochondrial membrane] | several | - | TAZ1 [YPR140W] | -
MLCL (2-16:1, 3-16:1, 4-16:1):PC (1-18:0, 2-16:1) acyltransferase, mitochondrial membrane (No1) | monolysocardiolipin (2-16:1, 3-16:1, 4-16:1) [mitochondrial membrane] + phosphatidylcholine (1-18:0, 2-16:1) [mitochondrial membrane] + 8.2305e-06 prot_Q06510 [cytoplasm] => cardiolipin (1-16:1, 2-16:1, 3-16:1, 4-16:1) [mitochondrial membrane] + 1-acylglycerophosphocholine (18:0) [mitochondrial membrane] | several | - | TAZ1 [YPR140W] | -
MLCL (2-16:1, 3-16:1, 4-16:1):PC (1-18:1, 2-16:1) acyltransferase, mitochondrial membrane (reversible) (No1) | cardiolipin (1-16:1, 2-16:1, 3-16:1, 4-16:1) [mitochondrial membrane] + 1-acylglycerophosphocholine (18:1) [mitochondrial membrane] + 8.2305e-06 prot_Q06510 [cytoplasm] => monolysocardiolipin (2-16:1, 3-16:1, 4-16:1) [mitochondrial membrane] + phosphatidylcholine (1-18:1, 2-16:1) [mitochondrial membrane] | several | - | TAZ1 [YPR140W] | -
MLCL (2-16:1, 3-16:1, 4-16:1):PC (1-18:1, 2-16:1) acyltransferase, mitochondrial membrane (No1) | monolysocardiolipin (2-16:1, 3-16:1, 4-16:1) [mitochondrial membrane] + phosphatidylcholine (1-18:1, 2-16:1) [mitochondrial membrane] + 8.2305e-06 prot_Q06510 [cytoplasm] => cardiolipin (1-16:1, 2-16:1, 3-16:1, 4-16:1) [mitochondrial membrane] + 1-acylglycerophosphocholine (18:1) [mitochondrial membrane] | several | - | TAZ1 [YPR140W] | -
MLCL (1-16:1, 2-16:1, 4-16:1):PC (1-16:0, 2-16:1) acyltransferase, mitochondrial membrane (reversible) (No1) | cardiolipin (1-16:1, 2-16:1, 3-16:1, 4-16:1) [mitochondrial membrane] + 1-acylglycerophosphocholine (16:0) [mitochondrial membrane] + 8.2305e-06 prot_Q06510 [cytoplasm] => monolysocardiolipin (1-16:1, 2-16:1, 4-16:1) [mitochondrial membrane] + phosphatidylcholine (1-16:0, 2-16:1) [mitochondrial membrane] | several | - | TAZ1 [YPR140W] | -
MLCL (1-16:1, 2-16:1, 4-16:1):PC (1-16:1, 2-16:1) acyltransferase, mitochondrial membrane (No1) | monolysocardiolipin (1-16:1, 2-16:1, 4-16:1) [mitochondrial membrane] + phosphatidylcholine (1-16:1, 2-16:1) [mitochondrial membrane] + 8.2305e-06 prot_Q06510 [cytoplasm] => cardiolipin (1-16:1, 2-16:1, 3-16:1, 4-16:1) [mitochondrial membrane] + 1-acylglycerophosphocholine (16:1) [mitochondrial membrane] | several | - | TAZ1 [YPR140W] | -
MLCL (1-16:1, 2-16:1, 4-16:1):PC (1-16:1, 2-16:1) acyltransferase, mitochondrial membrane (reversible) (No1) | cardiolipin (1-16:1, 2-16:1, 3-16:1, 4-16:1) [mitochondrial membrane] + 1-acylglycerophosphocholine (16:1) [mitochondrial membrane] + 8.2305e-06 prot_Q06510 [cytoplasm] => monolysocardiolipin (1-16:1, 2-16:1, 4-16:1) [mitochondrial membrane] + phosphatidylcholine (1-16:1, 2-16:1) [mitochondrial membrane] | several | - | TAZ1 [YPR140W] | -
MLCL (1-16:1, 2-16:1, 4-16:1):PC (1-18:0, 2-16:1) acyltransferase, mitochondrial membrane (No1) | monolysocardiolipin (1-16:1, 2-16:1, 4-16:1) [mitochondrial membrane] + phosphatidylcholine (1-18:0, 2-16:1) [mitochondrial membrane] + 8.2305e-06 prot_Q06510 [cytoplasm] => cardiolipin (1-16:1, 2-16:1, 3-16:1, 4-16:1) [mitochondrial membrane] + 1-acylglycerophosphocholine (18:0) [mitochondrial membrane] | several | - | TAZ1 [YPR140W] | -
MLCL (1-16:1, 2-16:1, 4-16:1):PC (1-18:0, 2-16:1) acyltransferase, mitochondrial membrane (reversible) (No1) | cardiolipin (1-16:1, 2-16:1, 3-16:1, 4-16:1) [mitochondrial membrane] + 1-acylglycerophosphocholine (18:0) [mitochondrial membrane] + 8.2305e-06 prot_Q06510 [cytoplasm] => monolysocardiolipin (1-16:1, 2-16:1, 4-16:1) [mitochondrial membrane] + phosphatidylcholine (1-18:0, 2-16:1) [mitochondrial membrane] | several | - | TAZ1 [YPR140W] | -
MLCL (1-16:1, 2-16:1, 4-16:1):PC (1-18:1, 2-16:1) acyltransferase, mitochondrial membrane (No1) | monolysocardiolipin (1-16:1, 2-16:1, 4-16:1) [mitochondrial membrane] + phosphatidylcholine (1-18:1, 2-16:1) [mitochondrial membrane] + 8.2305e-06 prot_Q06510 [cytoplasm] => cardiolipin (1-16:1, 2-16:1, 3-16:1, 4-16:1) [mitochondrial membrane] + 1-acylglycerophosphocholine (18:1) [mitochondrial membrane] | several | - | TAZ1 [YPR140W] | -
MLCL (1-16:1, 2-16:1, 4-16:1):PC (1-18:1, 2-16:1) acyltransferase, mitochondrial membrane (reversible) (No1) | cardiolipin (1-16:1, 2-16:1, 3-16:1, 4-16:1) [mitochondrial membrane] + 1-acylglycerophosphocholine (18:1) [mitochondrial membrane] + 8.2305e-06 prot_Q06510 [cytoplasm] => monolysocardiolipin (1-16:1, 2-16:1, 4-16:1) [mitochondrial membrane] + phosphatidylcholine (1-18:1, 2-16:1) [mitochondrial membrane] | several | - | TAZ1 [YPR140W] | -
MLCL (1-16:1, 2-16:1, 4-16:1):PC (1-16:0, 2-18:1) acyltransferase, mitochondrial membrane (No1) | monolysocardiolipin (1-16:1, 2-16:1, 4-16:1) [mitochondrial membrane] + phosphatidylcholine (1-16:0, 2-18:1) [mitochondrial membrane] + 8.2305e-06 prot_Q06510 [cytoplasm] => cardiolipin (1-16:1, 2-16:1, 3-18:1, 4-16:1) [mitochondrial membrane] + 1-acylglycerophosphocholine (16:0) [mitochondrial membrane] | several | - | TAZ1 [YPR140W] | -
cardiolipin (1-16:1, 2-16:1, 3-18:1, 4-16:1) [mitochondrial membrane] SLIME rxn | cardiolipin (1-16:1, 2-16:1, 3-18:1, 4-16:1) [mitochondrial membrane] => 1.37386 cardiolipin backbone [mitochondrial membrane] + 0.763239 C16:1 chain [cytoplasm] + 0.282467 C18:1 chain [cytoplasm] | several | - | - | -
MLCL (2-16:1, 3-18:1, 4-16:1):PC (1-16:0, 2-16:1) acyltransferase, mitochondrial membrane (reversible) (No1) | cardiolipin (1-16:1, 2-16:1, 3-18:1, 4-16:1) [mitochondrial membrane] + 1-acylglycerophosphocholine (16:0) [mitochondrial membrane] + 8.2305e-06 prot_Q06510 [cytoplasm] => monolysocardiolipin (2-16:1, 3-18:1, 4-16:1) [mitochondrial membrane] + phosphatidylcholine (1-16:0, 2-16:1) [mitochondrial membrane] | several | - | TAZ1 [YPR140W] | -
MLCL (2-16:1, 3-18:1, 4-16:1):PC (1-16:0, 2-16:1) acyltransferase, mitochondrial membrane (No1) | monolysocardiolipin (2-16:1, 3-18:1, 4-16:1) [mitochondrial membrane] + phosphatidylcholine (1-16:0, 2-16:1) [mitochondrial membrane] + 8.2305e-06 prot_Q06510 [cytoplasm] => cardiolipin (1-16:1, 2-16:1, 3-18:1, 4-16:1) [mitochondrial membrane] + 1-acylglycerophosphocholine (16:0) [mitochondrial membrane] | several | - | TAZ1 [YPR140W] | -
MLCL (2-16:1, 3-18:1, 4-16:1):PC (1-16:1, 2-16:1) acyltransferase, mitochondrial membrane (reversible) (No1) | cardiolipin (1-16:1, 2-16:1, 3-18:1, 4-16:1) [mitochondrial membrane] + 1-acylglycerophosphocholine (16:1) [mitochondrial membrane] + 8.2305e-06 prot_Q06510 [cytoplasm] => monolysocardiolipin (2-16:1, 3-18:1, 4-16:1) [mitochondrial membrane] + phosphatidylcholine (1-16:1, 2-16:1) [mitochondrial membrane] | several | - | TAZ1 [YPR140W] | -
MLCL (2-16:1, 3-18:1, 4-16:1):PC (1-16:1, 2-16:1) acyltransferase, mitochondrial membrane (No1) | monolysocardiolipin (2-16:1, 3-18:1, 4-16:1) [mitochondrial membrane] + phosphatidylcholine (1-16:1, 2-16:1) [mitochondrial membrane] + 8.2305e-06 prot_Q06510 [cytoplasm] => cardiolipin (1-16:1, 2-16:1, 3-18:1, 4-16:1) [mitochondrial membrane] + 1-acylglycerophosphocholine (16:1) [mitochondrial membrane] | several | - | TAZ1 [YPR140W] | -
MLCL (2-16:1, 3-18:1, 4-16:1):PC (1-18:0, 2-16:1) acyltransferase, mitochondrial membrane (reversible) (No1) | cardiolipin (1-16:1, 2-16:1, 3-18:1, 4-16:1) [mitochondrial membrane] + 1-acylglycerophosphocholine (18:0) [mitochondrial membrane] + 8.2305e-06 prot_Q06510 [cytoplasm] => monolysocardiolipin (2-16:1, 3-18:1, 4-16:1) [mitochondrial membrane] + phosphatidylcholine (1-18:0, 2-16:1) [mitochondrial membrane] | several | - | TAZ1 [YPR140W] | -
MLCL (2-16:1, 3-18:1, 4-16:1):PC (1-18:0, 2-16:1) acyltransferase, mitochondrial membrane (No1) | monolysocardiolipin (2-16:1, 3-18:1, 4-16:1) [mitochondrial membrane] + phosphatidylcholine (1-18:0, 2-16:1) [mitochondrial membrane] + 8.2305e-06 prot_Q06510 [cytoplasm] => cardiolipin (1-16:1, 2-16:1, 3-18:1, 4-16:1) [mitochondrial membrane] + 1-acylglycerophosphocholine (18:0) [mitochondrial membrane] | several | - | TAZ1 [YPR140W] | -
MLCL (2-16:1, 3-18:1, 4-16:1):PC (1-18:1, 2-16:1) acyltransferase, mitochondrial membrane (reversible) (No1) | cardiolipin (1-16:1, 2-16:1, 3-18:1, 4-16:1) [mitochondrial membrane] + 1-acylglycerophosphocholine (18:1) [mitochondrial membrane] + 8.2305e-06 prot_Q06510 [cytoplasm] => monolysocardiolipin (2-16:1, 3-18:1, 4-16:1) [mitochondrial membrane] + phosphatidylcholine (1-18:1, 2-16:1) [mitochondrial membrane] | several | - | TAZ1 [YPR140W] | -
MLCL (2-16:1, 3-18:1, 4-16:1):PC (1-18:1, 2-16:1) acyltransferase, mitochondrial membrane (No1) | monolysocardiolipin (2-16:1, 3-18:1, 4-16:1) [mitochondrial membrane] + phosphatidylcholine (1-18:1, 2-16:1) [mitochondrial membrane] + 8.2305e-06 prot_Q06510 [cytoplasm] => cardiolipin (1-16:1, 2-16:1, 3-18:1, 4-16:1) [mitochondrial membrane] + 1-acylglycerophosphocholine (18:1) [mitochondrial membrane] | several | - | TAZ1 [YPR140W] | -
MLCL (1-16:1, 2-16:1, 4-16:1):PC (1-16:0, 2-18:1) acyltransferase, mitochondrial membrane (reversible) (No1) | cardiolipin (1-16:1, 2-16:1, 3-18:1, 4-16:1) [mitochondrial membrane] + 1-acylglycerophosphocholine (16:0) [mitochondrial membrane] + 8.2305e-06 prot_Q06510 [cytoplasm] => monolysocardiolipin (1-16:1, 2-16:1, 4-16:1) [mitochondrial membrane] + phosphatidylcholine (1-16:0, 2-18:1) [mitochondrial membrane] | several | - | TAZ1 [YPR140W] | -
MLCL (1-16:1, 2-16:1, 4-16:1):PC (1-16:1, 2-18:1) acyltransferase, mitochondrial membrane (No1) | monolysocardiolipin (1-16:1, 2-16:1, 4-16:1) [mitochondrial membrane] + phosphatidylcholine (1-16:1, 2-18:1) [mitochondrial membrane] + 8.2305e-06 prot_Q06510 [cytoplasm] => cardiolipin (1-16:1, 2-16:1, 3-18:1, 4-16:1) [mitochondrial membrane] + 1-acylglycerophosphocholine (16:1) [mitochondrial membrane] | several | - | TAZ1 [YPR140W] | -
MLCL (1-16:1, 2-16:1, 4-16:1):PC (1-16:1, 2-18:1) acyltransferase, mitochondrial membrane (reversible) (No1) | cardiolipin (1-16:1, 2-16:1, 3-18:1, 4-16:1) [mitochondrial membrane] + 1-acylglycerophosphocholine (16:1) [mitochondrial membrane] + 8.2305e-06 prot_Q06510 [cytoplasm] => monolysocardiolipin (1-16:1, 2-16:1, 4-16:1) [mitochondrial membrane] + phosphatidylcholine (1-16:1, 2-18:1) [mitochondrial membrane] | several | - | TAZ1 [YPR140W] | -
MLCL (1-16:1, 2-16:1, 4-16:1):PC (1-18:0, 2-18:1) acyltransferase, mitochondrial membrane (No1) | monolysocardiolipin (1-16:1, 2-16:1, 4-16:1) [mitochondrial membrane] + phosphatidylcholine (1-18:0, 2-18:1) [mitochondrial membrane] + 8.2305e-06 prot_Q06510 [cytoplasm] => cardiolipin (1-16:1, 2-16:1, 3-18:1, 4-16:1) [mitochondrial membrane] + 1-acylglycerophosphocholine (18:0) [mitochondrial membrane] | several | - | TAZ1 [YPR140W] | -
MLCL (1-16:1, 2-16:1, 4-16:1):PC (1-18:0, 2-18:1) acyltransferase, mitochondrial membrane (reversible) (No1) | cardiolipin (1-16:1, 2-16:1, 3-18:1, 4-16:1) [mitochondrial membrane] + 1-acylglycerophosphocholine (18:0) [mitochondrial membrane] + 8.2305e-06 prot_Q06510 [cytoplasm] => monolysocardiolipin (1-16:1, 2-16:1, 4-16:1) [mitochondrial membrane] + phosphatidylcholine (1-18:0, 2-18:1) [mitochondrial membrane] | several | - | TAZ1 [YPR140W] | -
MLCL (1-16:1, 2-16:1, 4-16:1):PC (1-18:1, 2-18:1) acyltransferase, mitochondrial membrane (No1) | monolysocardiolipin (1-16:1, 2-16:1, 4-16:1) [mitochondrial membrane] + phosphatidylcholine (1-18:1, 2-18:1) [mitochondrial membrane] + 8.2305e-06 prot_Q06510 [cytoplasm] => cardiolipin (1-16:1, 2-16:1, 3-18:1, 4-16:1) [mitochondrial membrane] + 1-acylglycerophosphocholine (18:1) [mitochondrial membrane] | several | - | TAZ1 [YPR140W] | -
MLCL (1-16:1, 2-16:1, 4-16:1):PC (1-18:1, 2-18:1) acyltransferase, mitochondrial membrane (reversible) (No1) | cardiolipin (1-16:1, 2-16:1, 3-18:1, 4-16:1) [mitochondrial membrane] + 1-acylglycerophosphocholine (18:1) [mitochondrial membrane] + 8.2305e-06 prot_Q06510 [cytoplasm] => monolysocardiolipin (1-16:1, 2-16:1, 4-16:1) [mitochondrial membrane] + phosphatidylcholine (1-18:1, 2-18:1) [mitochondrial membrane] | several | - | TAZ1 [YPR140W] | -
MLCL (2-16:1, 3-16:0, 4-16:1):PC (1-18:1, 2-18:1) acyltransferase, mitochondrial membrane (No1) | monolysocardiolipin (2-16:1, 3-16:0, 4-16:1) [mitochondrial membrane] + phosphatidylcholine (1-18:1, 2-18:1) [mitochondrial membrane] + 8.2305e-06 prot_Q06510 [cytoplasm] => cardiolipin (1-18:1, 2-16:1, 3-16:0, 4-16:1) [mitochondrial membrane] + 1-acylglycerophosphocholine (18:1) [mitochondrial membrane] | several | - | TAZ1 [YPR140W] | -
cardiolipin (1-18:1, 2-16:1, 3-16:0, 4-16:1) [mitochondrial membrane] SLIME rxn | cardiolipin (1-18:1, 2-16:1, 3-16:0, 4-16:1) [mitochondrial membrane] => 1.37789 cardiolipin backbone [mitochondrial membrane] + 0.256429 C16:0 chain [cytoplasm] + 0.508826 C16:1 chain [cytoplasm] + 0.282467 C18:1 chain [cytoplasm] | several | - | - | -
CL (1-18:1, 2-16:1, 3-16:0, 4-16:1) phospholipase (3-position), mitochondrial membrane (No1) | H2O [mitochondrial membrane] + cardiolipin (1-18:1, 2-16:1, 3-16:0, 4-16:1) [mitochondrial membrane] + 1.7253e-06 prot_P53264 [cytoplasm] => H+ [mitochondrial membrane] + palmitate [mitochondrial membrane] + monolysocardiolipin (1-18:1, 2-16:1, 4-16:1) [mitochondrial membrane] | several | - | CLD1 [YGR110W] | -
MLCL (1-18:1, 2-16:1, 4-16:1):PC (1-16:0, 2-16:1) acyltransferase, mitochondrial membrane (No1) | monolysocardiolipin (1-18:1, 2-16:1, 4-16:1) [mitochondrial membrane] + phosphatidylcholine (1-16:0, 2-16:1) [mitochondrial membrane] + 8.2305e-06 prot_Q06510 [cytoplasm] => cardiolipin (1-18:1, 2-16:1, 3-16:1, 4-16:1) [mitochondrial membrane] + 1-acylglycerophosphocholine (16:0) [mitochondrial membrane] | several | - | TAZ1 [YPR140W] | -
cardiolipin (1-18:1, 2-16:1, 3-16:1, 4-16:1) [mitochondrial membrane] SLIME rxn | cardiolipin (1-18:1, 2-16:1, 3-16:1, 4-16:1) [mitochondrial membrane] => 1.37386 cardiolipin backbone [mitochondrial membrane] + 0.763239 C16:1 chain [cytoplasm] + 0.282467 C18:1 chain [cytoplasm] | several | - | - | -
MLCL (2-16:1, 3-16:1, 4-16:1):PC (1-16:0, 2-18:1) acyltransferase, mitochondrial membrane (reversible) (No1) | cardiolipin (1-18:1, 2-16:1, 3-16:1, 4-16:1) [mitochondrial membrane] + 1-acylglycerophosphocholine (16:0) [mitochondrial membrane] + 8.2305e-06 prot_Q06510 [cytoplasm] => monolysocardiolipin (2-16:1, 3-16:1, 4-16:1) [mitochondrial membrane] + phosphatidylcholine (1-16:0, 2-18:1) [mitochondrial membrane] | several | - | TAZ1 [YPR140W] | -
MLCL (2-16:1, 3-16:1, 4-16:1):PC (1-16:0, 2-18:1) acyltransferase, mitochondrial membrane (No1) | monolysocardiolipin (2-16:1, 3-16:1, 4-16:1) [mitochondrial membrane] + phosphatidylcholine (1-16:0, 2-18:1) [mitochondrial membrane] + 8.2305e-06 prot_Q06510 [cytoplasm] => cardiolipin (1-18:1, 2-16:1, 3-16:1, 4-16:1) [mitochondrial membrane] + 1-acylglycerophosphocholine (16:0) [mitochondrial membrane] | several | - | TAZ1 [YPR140W] | -
MLCL (2-16:1, 3-16:1, 4-16:1):PC (1-16:1, 2-18:1) acyltransferase, mitochondrial membrane (reversible) (No1) | cardiolipin (1-18:1, 2-16:1, 3-16:1, 4-16:1) [mitochondrial membrane] + 1-acylglycerophosphocholine (16:1) [mitochondrial membrane] + 8.2305e-06 prot_Q06510 [cytoplasm] => monolysocardiolipin (2-16:1, 3-16:1, 4-16:1) [mitochondrial membrane] + phosphatidylcholine (1-16:1, 2-18:1) [mitochondrial membrane] | several | - | TAZ1 [YPR140W] | -
MLCL (2-16:1, 3-16:1, 4-16:1):PC (1-16:1, 2-18:1) acyltransferase, mitochondrial membrane (No1) | monolysocardiolipin (2-16:1, 3-16:1, 4-16:1) [mitochondrial membrane] + phosphatidylcholine (1-16:1, 2-18:1) [mitochondrial membrane] + 8.2305e-06 prot_Q06510 [cytoplasm] => cardiolipin (1-18:1, 2-16:1, 3-16:1, 4-16:1) [mitochondrial membrane] + 1-acylglycerophosphocholine (16:1) [mitochondrial membrane] | several | - | TAZ1 [YPR140W] | -
MLCL (2-16:1, 3-16:1, 4-16:1):PC (1-18:0, 2-18:1) acyltransferase, mitochondrial membrane (reversible) (No1) | cardiolipin (1-18:1, 2-16:1, 3-16:1, 4-16:1) [mitochondrial membrane] + 1-acylglycerophosphocholine (18:0) [mitochondrial membrane] + 8.2305e-06 prot_Q06510 [cytoplasm] => monolysocardiolipin (2-16:1, 3-16:1, 4-16:1) [mitochondrial membrane] + phosphatidylcholine (1-18:0, 2-18:1) [mitochondrial membrane] | several | - | TAZ1 [YPR140W] | -
MLCL (2-16:1, 3-16:1, 4-16:1):PC (1-18:0, 2-18:1) acyltransferase, mitochondrial membrane (No1) | monolysocardiolipin (2-16:1, 3-16:1, 4-16:1) [mitochondrial membrane] + phosphatidylcholine (1-18:0, 2-18:1) [mitochondrial membrane] + 8.2305e-06 prot_Q06510 [cytoplasm] => cardiolipin (1-18:1, 2-16:1, 3-16:1, 4-16:1) [mitochondrial membrane] + 1-acylglycerophosphocholine (18:0) [mitochondrial membrane] | several | - | TAZ1 [YPR140W] | -
MLCL (2-16:1, 3-16:1, 4-16:1):PC (1-18:1, 2-18:1) acyltransferase, mitochondrial membrane (reversible) (No1) | cardiolipin (1-18:1, 2-16:1, 3-16:1, 4-16:1) [mitochondrial membrane] + 1-acylglycerophosphocholine (18:1) [mitochondrial membrane] + 8.2305e-06 prot_Q06510 [cytoplasm] => monolysocardiolipin (2-16:1, 3-16:1, 4-16:1) [mitochondrial membrane] + phosphatidylcholine (1-18:1, 2-18:1) [mitochondrial membrane] | several | - | TAZ1 [YPR140W] | -
MLCL (2-16:1, 3-16:1, 4-16:1):PC (1-18:1, 2-18:1) acyltransferase, mitochondrial membrane (No1) | monolysocardiolipin (2-16:1, 3-16:1, 4-16:1) [mitochondrial membrane] + phosphatidylcholine (1-18:1, 2-18:1) [mitochondrial membrane] + 8.2305e-06 prot_Q06510 [cytoplasm] => cardiolipin (1-18:1, 2-16:1, 3-16:1, 4-16:1) [mitochondrial membrane] + 1-acylglycerophosphocholine (18:1) [mitochondrial membrane] | several | - | TAZ1 [YPR140W] | -
MLCL (1-18:1, 2-16:1, 4-16:1):PC (1-16:0, 2-16:1) acyltransferase, mitochondrial membrane (reversible) (No1) | cardiolipin (1-18:1, 2-16:1, 3-16:1, 4-16:1) [mitochondrial membrane] + 1-acylglycerophosphocholine (16:0) [mitochondrial membrane] + 8.2305e-06 prot_Q06510 [cytoplasm] => monolysocardiolipin (1-18:1, 2-16:1, 4-16:1) [mitochondrial membrane] + phosphatidylcholine (1-16:0, 2-16:1) [mitochondrial membrane] | several | - | TAZ1 [YPR140W] | -
MLCL (1-18:1, 2-16:1, 4-16:1):PC (1-16:1, 2-16:1) acyltransferase, mitochondrial membrane (No1) | monolysocardiolipin (1-18:1, 2-16:1, 4-16:1) [mitochondrial membrane] + phosphatidylcholine (1-16:1, 2-16:1) [mitochondrial membrane] + 8.2305e-06 prot_Q06510 [cytoplasm] => cardiolipin (1-18:1, 2-16:1, 3-16:1, 4-16:1) [mitochondrial membrane] + 1-acylglycerophosphocholine (16:1) [mitochondrial membrane] | several | - | TAZ1 [YPR140W] | -
MLCL (1-18:1, 2-16:1, 4-16:1):PC (1-16:1, 2-16:1) acyltransferase, mitochondrial membrane (reversible) (No1) | cardiolipin (1-18:1, 2-16:1, 3-16:1, 4-16:1) [mitochondrial membrane] + 1-acylglycerophosphocholine (16:1) [mitochondrial membrane] + 8.2305e-06 prot_Q06510 [cytoplasm] => monolysocardiolipin (1-18:1, 2-16:1, 4-16:1) [mitochondrial membrane] + phosphatidylcholine (1-16:1, 2-16:1) [mitochondrial membrane] | several | - | TAZ1 [YPR140W] | -
MLCL (1-18:1, 2-16:1, 4-16:1):PC (1-18:0, 2-16:1) acyltransferase, mitochondrial membrane (No1) | monolysocardiolipin (1-18:1, 2-16:1, 4-16:1) [mitochondrial membrane] + phosphatidylcholine (1-18:0, 2-16:1) [mitochondrial membrane] + 8.2305e-06 prot_Q06510 [cytoplasm] => cardiolipin (1-18:1, 2-16:1, 3-16:1, 4-16:1) [mitochondrial membrane] + 1-acylglycerophosphocholine (18:0) [mitochondrial membrane] | several | - | TAZ1 [YPR140W] | -
MLCL (1-18:1, 2-16:1, 4-16:1):PC (1-18:0, 2-16:1) acyltransferase, mitochondrial membrane (reversible) (No1) | cardiolipin (1-18:1, 2-16:1, 3-16:1, 4-16:1) [mitochondrial membrane] + 1-acylglycerophosphocholine (18:0) [mitochondrial membrane] + 8.2305e-06 prot_Q06510 [cytoplasm] => monolysocardiolipin (1-18:1, 2-16:1, 4-16:1) [mitochondrial membrane] + phosphatidylcholine (1-18:0, 2-16:1) [mitochondrial membrane] | several | - | TAZ1 [YPR140W] | -
MLCL (1-18:1, 2-16:1, 4-16:1):PC (1-18:1, 2-16:1) acyltransferase, mitochondrial membrane (No1) | monolysocardiolipin (1-18:1, 2-16:1, 4-16:1) [mitochondrial membrane] + phosphatidylcholine (1-18:1, 2-16:1) [mitochondrial membrane] + 8.2305e-06 prot_Q06510 [cytoplasm] => cardiolipin (1-18:1, 2-16:1, 3-16:1, 4-16:1) [mitochondrial membrane] + 1-acylglycerophosphocholine (18:1) [mitochondrial membrane] | several | - | TAZ1 [YPR140W] | -
MLCL (1-18:1, 2-16:1, 4-16:1):PC (1-18:1, 2-16:1) acyltransferase, mitochondrial membrane (reversible) (No1) | cardiolipin (1-18:1, 2-16:1, 3-16:1, 4-16:1) [mitochondrial membrane] + 1-acylglycerophosphocholine (18:1) [mitochondrial membrane] + 8.2305e-06 prot_Q06510 [cytoplasm] => monolysocardiolipin (1-18:1, 2-16:1, 4-16:1) [mitochondrial membrane] + phosphatidylcholine (1-18:1, 2-16:1) [mitochondrial membrane] | several | - | TAZ1 [YPR140W] | -
MLCL (1-18:1, 2-16:1, 4-16:1):PC (1-16:0, 2-18:1) acyltransferase, mitochondrial membrane (No1) | monolysocardiolipin (1-18:1, 2-16:1, 4-16:1) [mitochondrial membrane] + phosphatidylcholine (1-16:0, 2-18:1) [mitochondrial membrane] + 8.2305e-06 prot_Q06510 [cytoplasm] => cardiolipin (1-18:1, 2-16:1, 3-18:1, 4-16:1) [mitochondrial membrane] + 1-acylglycerophosphocholine (16:0) [mitochondrial membrane] | several | - | TAZ1 [YPR140W] | -
cardiolipin (1-18:1, 2-16:1, 3-18:1, 4-16:1) [mitochondrial membrane] SLIME rxn | cardiolipin (1-18:1, 2-16:1, 3-18:1, 4-16:1) [mitochondrial membrane] => 1.40191 cardiolipin backbone [mitochondrial membrane] + 0.508826 C16:1 chain [cytoplasm] + 0.564934 C18:1 chain [cytoplasm] | several | - | - | -
MLCL (2-16:1, 3-18:1, 4-16:1):PC (1-16:0, 2-18:1) acyltransferase, mitochondrial membrane (reversible) (No1) | cardiolipin (1-18:1, 2-16:1, 3-18:1, 4-16:1) [mitochondrial membrane] + 1-acylglycerophosphocholine (16:0) [mitochondrial membrane] + 8.2305e-06 prot_Q06510 [cytoplasm] => monolysocardiolipin (2-16:1, 3-18:1, 4-16:1) [mitochondrial membrane] + phosphatidylcholine (1-16:0, 2-18:1) [mitochondrial membrane] | several | - | TAZ1 [YPR140W] | -
MLCL (2-16:1, 3-18:1, 4-16:1):PC (1-16:0, 2-18:1) acyltransferase, mitochondrial membrane (No1) | monolysocardiolipin (2-16:1, 3-18:1, 4-16:1) [mitochondrial membrane] + phosphatidylcholine (1-16:0, 2-18:1) [mitochondrial membrane] + 8.2305e-06 prot_Q06510 [cytoplasm] => cardiolipin (1-18:1, 2-16:1, 3-18:1, 4-16:1) [mitochondrial membrane] + 1-acylglycerophosphocholine (16:0) [mitochondrial membrane] | several | - | TAZ1 [YPR140W] | -
MLCL (2-16:1, 3-18:1, 4-16:1):PC (1-16:1, 2-18:1) acyltransferase, mitochondrial membrane (reversible) (No1) | cardiolipin (1-18:1, 2-16:1, 3-18:1, 4-16:1) [mitochondrial membrane] + 1-acylglycerophosphocholine (16:1) [mitochondrial membrane] + 8.2305e-06 prot_Q06510 [cytoplasm] => monolysocardiolipin (2-16:1, 3-18:1, 4-16:1) [mitochondrial membrane] + phosphatidylcholine (1-16:1, 2-18:1) [mitochondrial membrane] | several | - | TAZ1 [YPR140W] | -
MLCL (2-16:1, 3-18:1, 4-16:1):PC (1-16:1, 2-18:1) acyltransferase, mitochondrial membrane (No1) | monolysocardiolipin (2-16:1, 3-18:1, 4-16:1) [mitochondrial membrane] + phosphatidylcholine (1-16:1, 2-18:1) [mitochondrial membrane] + 8.2305e-06 prot_Q06510 [cytoplasm] => cardiolipin (1-18:1, 2-16:1, 3-18:1, 4-16:1) [mitochondrial membrane] + 1-acylglycerophosphocholine (16:1) [mitochondrial membrane] | several | - | TAZ1 [YPR140W] | -
MLCL (2-16:1, 3-18:1, 4-16:1):PC (1-18:0, 2-18:1) acyltransferase, mitochondrial membrane (reversible) (No1) | cardiolipin (1-18:1, 2-16:1, 3-18:1, 4-16:1) [mitochondrial membrane] + 1-acylglycerophosphocholine (18:0) [mitochondrial membrane] + 8.2305e-06 prot_Q06510 [cytoplasm] => monolysocardiolipin (2-16:1, 3-18:1, 4-16:1) [mitochondrial membrane] + phosphatidylcholine (1-18:0, 2-18:1) [mitochondrial membrane] | several | - | TAZ1 [YPR140W] | -
MLCL (2-16:1, 3-18:1, 4-16:1):PC (1-18:0, 2-18:1) acyltransferase, mitochondrial membrane (No1) | monolysocardiolipin (2-16:1, 3-18:1, 4-16:1) [mitochondrial membrane] + phosphatidylcholine (1-18:0, 2-18:1) [mitochondrial membrane] + 8.2305e-06 prot_Q06510 [cytoplasm] => cardiolipin (1-18:1, 2-16:1, 3-18:1, 4-16:1) [mitochondrial membrane] + 1-acylglycerophosphocholine (18:0) [mitochondrial membrane] | several | - | TAZ1 [YPR140W] | -
MLCL (2-16:1, 3-18:1, 4-16:1):PC (1-18:1, 2-18:1) acyltransferase, mitochondrial membrane (reversible) (No1) | cardiolipin (1-18:1, 2-16:1, 3-18:1, 4-16:1) [mitochondrial membrane] + 1-acylglycerophosphocholine (18:1) [mitochondrial membrane] + 8.2305e-06 prot_Q06510 [cytoplasm] => monolysocardiolipin (2-16:1, 3-18:1, 4-16:1) [mitochondrial membrane] + phosphatidylcholine (1-18:1, 2-18:1) [mitochondrial membrane] | several | - | TAZ1 [YPR140W] | -
MLCL (2-16:1, 3-18:1, 4-16:1):PC (1-18:1, 2-18:1) acyltransferase, mitochondrial membrane (No1) | monolysocardiolipin (2-16:1, 3-18:1, 4-16:1) [mitochondrial membrane] + phosphatidylcholine (1-18:1, 2-18:1) [mitochondrial membrane] + 8.2305e-06 prot_Q06510 [cytoplasm] => cardiolipin (1-18:1, 2-16:1, 3-18:1, 4-16:1) [mitochondrial membrane] + 1-acylglycerophosphocholine (18:1) [mitochondrial membrane] | several | - | TAZ1 [YPR140W] | -
MLCL (1-18:1, 2-16:1, 4-16:1):PC (1-16:0, 2-18:1) acyltransferase, mitochondrial membrane (reversible) (No1) | cardiolipin (1-18:1, 2-16:1, 3-18:1, 4-16:1) [mitochondrial membrane] + 1-acylglycerophosphocholine (16:0) [mitochondrial membrane] + 8.2305e-06 prot_Q06510 [cytoplasm] => monolysocardiolipin (1-18:1, 2-16:1, 4-16:1) [mitochondrial membrane] + phosphatidylcholine (1-16:0, 2-18:1) [mitochondrial membrane] | several | - | TAZ1 [YPR140W] | -
MLCL (1-18:1, 2-16:1, 4-16:1):PC (1-16:1, 2-18:1) acyltransferase, mitochondrial membrane (No1) | monolysocardiolipin (1-18:1, 2-16:1, 4-16:1) [mitochondrial membrane] + phosphatidylcholine (1-16:1, 2-18:1) [mitochondrial membrane] + 8.2305e-06 prot_Q06510 [cytoplasm] => cardiolipin (1-18:1, 2-16:1, 3-18:1, 4-16:1) [mitochondrial membrane] + 1-acylglycerophosphocholine (16:1) [mitochondrial membrane] | several | - | TAZ1 [YPR140W] | -
MLCL (1-18:1, 2-16:1, 4-16:1):PC (1-16:1, 2-18:1) acyltransferase, mitochondrial membrane (reversible) (No1) | cardiolipin (1-18:1, 2-16:1, 3-18:1, 4-16:1) [mitochondrial membrane] + 1-acylglycerophosphocholine (16:1) [mitochondrial membrane] + 8.2305e-06 prot_Q06510 [cytoplasm] => monolysocardiolipin (1-18:1, 2-16:1, 4-16:1) [mitochondrial membrane] + phosphatidylcholine (1-16:1, 2-18:1) [mitochondrial membrane] | several | - | TAZ1 [YPR140W] | -
MLCL (1-18:1, 2-16:1, 4-16:1):PC (1-18:0, 2-18:1) acyltransferase, mitochondrial membrane (No1) | monolysocardiolipin (1-18:1, 2-16:1, 4-16:1) [mitochondrial membrane] + phosphatidylcholine (1-18:0, 2-18:1) [mitochondrial membrane] + 8.2305e-06 prot_Q06510 [cytoplasm] => cardiolipin (1-18:1, 2-16:1, 3-18:1, 4-16:1) [mitochondrial membrane] + 1-acylglycerophosphocholine (18:0) [mitochondrial membrane] | several | - | TAZ1 [YPR140W] | -
MLCL (1-18:1, 2-16:1, 4-16:1):PC (1-18:0, 2-18:1) acyltransferase, mitochondrial membrane (reversible) (No1) | cardiolipin (1-18:1, 2-16:1, 3-18:1, 4-16:1) [mitochondrial membrane] + 1-acylglycerophosphocholine (18:0) [mitochondrial membrane] + 8.2305e-06 prot_Q06510 [cytoplasm] => monolysocardiolipin (1-18:1, 2-16:1, 4-16:1) [mitochondrial membrane] + phosphatidylcholine (1-18:0, 2-18:1) [mitochondrial membrane] | several | - | TAZ1 [YPR140W] | -
MLCL (1-18:1, 2-16:1, 4-16:1):PC (1-18:1, 2-18:1) acyltransferase, mitochondrial membrane (No1) | monolysocardiolipin (1-18:1, 2-16:1, 4-16:1) [mitochondrial membrane] + phosphatidylcholine (1-18:1, 2-18:1) [mitochondrial membrane] + 8.2305e-06 prot_Q06510 [cytoplasm] => cardiolipin (1-18:1, 2-16:1, 3-18:1, 4-16:1) [mitochondrial membrane] + 1-acylglycerophosphocholine (18:1) [mitochondrial membrane] | several | - | TAZ1 [YPR140W] | -
MLCL (1-18:1, 2-16:1, 4-16:1):PC (1-18:1, 2-18:1) acyltransferase, mitochondrial membrane (reversible) (No1) | cardiolipin (1-18:1, 2-16:1, 3-18:1, 4-16:1) [mitochondrial membrane] + 1-acylglycerophosphocholine (18:1) [mitochondrial membrane] + 8.2305e-06 prot_Q06510 [cytoplasm] => monolysocardiolipin (1-18:1, 2-16:1, 4-16:1) [mitochondrial membrane] + phosphatidylcholine (1-18:1, 2-18:1) [mitochondrial membrane] | several | - | TAZ1 [YPR140W] | -
MLCL (2-16:1, 3-18:0, 4-16:1):PC (1-18:1, 2-18:1) acyltransferase, mitochondrial membrane (No1) | monolysocardiolipin (2-16:1, 3-18:0, 4-16:1) [mitochondrial membrane] + phosphatidylcholine (1-18:1, 2-18:1) [mitochondrial membrane] + 8.2305e-06 prot_Q06510 [cytoplasm] => cardiolipin (1-18:1, 2-16:1, 3-18:0, 4-16:1) [mitochondrial membrane] + 1-acylglycerophosphocholine (18:1) [mitochondrial membrane] | several | - | TAZ1 [YPR140W] | -
cardiolipin (1-18:1, 2-16:1, 3-18:0, 4-16:1) [mitochondrial membrane] SLIME rxn | cardiolipin (1-18:1, 2-16:1, 3-18:0, 4-16:1) [mitochondrial membrane] => 1.40594 cardiolipin backbone [mitochondrial membrane] + 0.508826 C16:1 chain [cytoplasm] + 0.284483 C18:0 chain [cytoplasm] + 0.282467 C18:1 chain [cytoplasm] | several | - | - | -
CL (1-18:1, 2-16:1, 3-18:0, 4-16:1) phospholipase (3-position), mitochondrial membrane (No1) | H2O [mitochondrial membrane] + cardiolipin (1-18:1, 2-16:1, 3-18:0, 4-16:1) [mitochondrial membrane] + 1.7253e-06 prot_P53264 [cytoplasm] => H+ [mitochondrial membrane] + stearate [mitochondrial membrane] + monolysocardiolipin (1-18:1, 2-16:1, 4-16:1) [mitochondrial membrane] | several | - | CLD1 [YGR110W] | -
MLCL (2-16:1, 3-18:0, 4-16:1):PC (1-16:0, 2-18:1) acyltransferase, mitochondrial membrane (reversible) (No1) | cardiolipin (1-18:1, 2-16:1, 3-18:0, 4-16:1) [mitochondrial membrane] + 1-acylglycerophosphocholine (16:0) [mitochondrial membrane] + 8.2305e-06 prot_Q06510 [cytoplasm] => monolysocardiolipin (2-16:1, 3-18:0, 4-16:1) [mitochondrial membrane] + phosphatidylcholine (1-16:0, 2-18:1) [mitochondrial membrane] | several | - | TAZ1 [YPR140W] | -
MLCL (2-16:1, 3-18:0, 4-16:1):PC (1-16:0, 2-16:1) acyltransferase, mitochondrial membrane (No1) | monolysocardiolipin (2-16:1, 3-18:0, 4-16:1) [mitochondrial membrane] + phosphatidylcholine (1-16:0, 2-16:1) [mitochondrial membrane] + 8.2305e-06 prot_Q06510 [cytoplasm] => cardiolipin (1-16:1, 2-16:1, 3-18:0, 4-16:1) [mitochondrial membrane] + 1-acylglycerophosphocholine (16:0) [mitochondrial membrane] | several | - | TAZ1 [YPR140W] | -
cardiolipin (1-16:1, 2-16:1, 3-18:0, 4-16:1) [mitochondrial membrane] SLIME rxn | cardiolipin (1-16:1, 2-16:1, 3-18:0, 4-16:1) [mitochondrial membrane] => 1.37789 cardiolipin backbone [mitochondrial membrane] + 0.763239 C16:1 chain [cytoplasm] + 0.284483 C18:0 chain [cytoplasm] | several | - | - | -
CL (1-16:1, 2-16:1, 3-18:0, 4-16:1) phospholipase (3-position), mitochondrial membrane (No1) | H2O [mitochondrial membrane] + cardiolipin (1-16:1, 2-16:1, 3-18:0, 4-16:1) [mitochondrial membrane] + 1.7253e-06 prot_P53264 [cytoplasm] => H+ [mitochondrial membrane] + stearate [mitochondrial membrane] + monolysocardiolipin (1-16:1, 2-16:1, 4-16:1) [mitochondrial membrane] | several | - | CLD1 [YGR110W] | -
MLCL (2-16:1, 3-18:0, 4-16:1):PC (1-16:0, 2-16:1) acyltransferase, mitochondrial membrane (reversible) (No1) | cardiolipin (1-16:1, 2-16:1, 3-18:0, 4-16:1) [mitochondrial membrane] + 1-acylglycerophosphocholine (16:0) [mitochondrial membrane] + 8.2305e-06 prot_Q06510 [cytoplasm] => monolysocardiolipin (2-16:1, 3-18:0, 4-16:1) [mitochondrial membrane] + phosphatidylcholine (1-16:0, 2-16:1) [mitochondrial membrane] | several | - | TAZ1 [YPR140W] | -
MLCL (2-16:1, 3-18:0, 4-16:1):PC (1-16:1, 2-16:1) acyltransferase, mitochondrial membrane (No1) | monolysocardiolipin (2-16:1, 3-18:0, 4-16:1) [mitochondrial membrane] + phosphatidylcholine (1-16:1, 2-16:1) [mitochondrial membrane] + 8.2305e-06 prot_Q06510 [cytoplasm] => cardiolipin (1-16:1, 2-16:1, 3-18:0, 4-16:1) [mitochondrial membrane] + 1-acylglycerophosphocholine (16:1) [mitochondrial membrane] | several | - | TAZ1 [YPR140W] | -
MLCL (2-16:1, 3-18:0, 4-16:1):PC (1-16:1, 2-16:1) acyltransferase, mitochondrial membrane (reversible) (No1) | cardiolipin (1-16:1, 2-16:1, 3-18:0, 4-16:1) [mitochondrial membrane] + 1-acylglycerophosphocholine (16:1) [mitochondrial membrane] + 8.2305e-06 prot_Q06510 [cytoplasm] => monolysocardiolipin (2-16:1, 3-18:0, 4-16:1) [mitochondrial membrane] + phosphatidylcholine (1-16:1, 2-16:1) [mitochondrial membrane] | several | - | TAZ1 [YPR140W] | -
MLCL (2-16:1, 3-18:0, 4-16:1):PC (1-18:0, 2-16:1) acyltransferase, mitochondrial membrane (No1) | monolysocardiolipin (2-16:1, 3-18:0, 4-16:1) [mitochondrial membrane] + phosphatidylcholine (1-18:0, 2-16:1) [mitochondrial membrane] + 8.2305e-06 prot_Q06510 [cytoplasm] => cardiolipin (1-16:1, 2-16:1, 3-18:0, 4-16:1) [mitochondrial membrane] + 1-acylglycerophosphocholine (18:0) [mitochondrial membrane] | several | - | TAZ1 [YPR140W] | -
MLCL (2-16:1, 3-18:0, 4-16:1):PC (1-18:0, 2-16:1) acyltransferase, mitochondrial membrane (reversible) (No1) | cardiolipin (1-16:1, 2-16:1, 3-18:0, 4-16:1) [mitochondrial membrane] + 1-acylglycerophosphocholine (18:0) [mitochondrial membrane] + 8.2305e-06 prot_Q06510 [cytoplasm] => monolysocardiolipin (2-16:1, 3-18:0, 4-16:1) [mitochondrial membrane] + phosphatidylcholine (1-18:0, 2-16:1) [mitochondrial membrane] | several | - | TAZ1 [YPR140W] | -
MLCL (2-16:1, 3-18:0, 4-16:1):PC (1-18:1, 2-16:1) acyltransferase, mitochondrial membrane (No1) | monolysocardiolipin (2-16:1, 3-18:0, 4-16:1) [mitochondrial membrane] + phosphatidylcholine (1-18:1, 2-16:1) [mitochondrial membrane] + 8.2305e-06 prot_Q06510 [cytoplasm] => cardiolipin (1-16:1, 2-16:1, 3-18:0, 4-16:1) [mitochondrial membrane] + 1-acylglycerophosphocholine (18:1) [mitochondrial membrane] | several | - | TAZ1 [YPR140W] | -
MLCL (2-16:1, 3-18:0, 4-16:1):PC (1-18:1, 2-16:1) acyltransferase, mitochondrial membrane (reversible) (No1) | cardiolipin (1-16:1, 2-16:1, 3-18:0, 4-16:1) [mitochondrial membrane] + 1-acylglycerophosphocholine (18:1) [mitochondrial membrane] + 8.2305e-06 prot_Q06510 [cytoplasm] => monolysocardiolipin (2-16:1, 3-18:0, 4-16:1) [mitochondrial membrane] + phosphatidylcholine (1-18:1, 2-16:1) [mitochondrial membrane] | several | - | TAZ1 [YPR140W] | -
MLCL (2-16:1, 3-18:0, 4-16:1):PC (1-16:0, 2-18:1) acyltransferase, mitochondrial membrane (No1) | monolysocardiolipin (2-16:1, 3-18:0, 4-16:1) [mitochondrial membrane] + phosphatidylcholine (1-16:0, 2-18:1) [mitochondrial membrane] + 8.2305e-06 prot_Q06510 [cytoplasm] => cardiolipin (1-18:1, 2-16:1, 3-18:0, 4-16:1) [mitochondrial membrane] + 1-acylglycerophosphocholine (16:0) [mitochondrial membrane] | several | - | TAZ1 [YPR140W] | -
MLCL (2-16:1, 3-18:0, 4-16:1):PC (1-16:1, 2-18:1) acyltransferase, mitochondrial membrane (reversible) (No1) | cardiolipin (1-18:1, 2-16:1, 3-18:0, 4-16:1) [mitochondrial membrane] + 1-acylglycerophosphocholine (16:1) [mitochondrial membrane] + 8.2305e-06 prot_Q06510 [cytoplasm] => monolysocardiolipin (2-16:1, 3-18:0, 4-16:1) [mitochondrial membrane] + phosphatidylcholine (1-16:1, 2-18:1) [mitochondrial membrane] | several | - | TAZ1 [YPR140W] | -
MLCL (2-16:1, 3-18:0, 4-16:1):PC (1-16:1, 2-18:1) acyltransferase, mitochondrial membrane (No1) | monolysocardiolipin (2-16:1, 3-18:0, 4-16:1) [mitochondrial membrane] + phosphatidylcholine (1-16:1, 2-18:1) [mitochondrial membrane] + 8.2305e-06 prot_Q06510 [cytoplasm] => cardiolipin (1-18:1, 2-16:1, 3-18:0, 4-16:1) [mitochondrial membrane] + 1-acylglycerophosphocholine (16:1) [mitochondrial membrane] | several | - | TAZ1 [YPR140W] | -
MLCL (2-16:1, 3-18:0, 4-16:1):PC (1-18:0, 2-18:1) acyltransferase, mitochondrial membrane (reversible) (No1) | cardiolipin (1-18:1, 2-16:1, 3-18:0, 4-16:1) [mitochondrial membrane] + 1-acylglycerophosphocholine (18:0) [mitochondrial membrane] + 8.2305e-06 prot_Q06510 [cytoplasm] => monolysocardiolipin (2-16:1, 3-18:0, 4-16:1) [mitochondrial membrane] + phosphatidylcholine (1-18:0, 2-18:1) [mitochondrial membrane] | several | - | TAZ1 [YPR140W] | -
MLCL (2-16:1, 3-18:0, 4-16:1):PC (1-18:0, 2-18:1) acyltransferase, mitochondrial membrane (No1) | monolysocardiolipin (2-16:1, 3-18:0, 4-16:1) [mitochondrial membrane] + phosphatidylcholine (1-18:0, 2-18:1) [mitochondrial membrane] + 8.2305e-06 prot_Q06510 [cytoplasm] => cardiolipin (1-18:1, 2-16:1, 3-18:0, 4-16:1) [mitochondrial membrane] + 1-acylglycerophosphocholine (18:0) [mitochondrial membrane] | several | - | TAZ1 [YPR140W] | -
MLCL (2-16:1, 3-18:0, 4-16:1):PC (1-18:1, 2-18:1) acyltransferase, mitochondrial membrane (reversible) (No1) | cardiolipin (1-18:1, 2-16:1, 3-18:0, 4-16:1) [mitochondrial membrane] + 1-acylglycerophosphocholine (18:1) [mitochondrial membrane] + 8.2305e-06 prot_Q06510 [cytoplasm] => monolysocardiolipin (2-16:1, 3-18:0, 4-16:1) [mitochondrial membrane] + phosphatidylcholine (1-18:1, 2-18:1) [mitochondrial membrane] | several | - | TAZ1 [YPR140W] | -